AGORA2 Helicobacter pylori F16: Pentose and glucuronate interconversions
Organism: Helicobacter pylori F16
6 reactions and 7 genes.
Reactions are grouped by the subsystem they have in other AGORA2 strains.

1. L-arabinose isomerase (ARAI), EC 5.3.1.4
   L-arabinose <-> L-Ribulose  (cytoplasm)
   Genes: HPF16_RS06570

2. 2-dehydro-3-deoxygluconokinase (DDGLK), EC 2.7.1.178, 2.7.1.45
   2-Dehydro-3-deoxy-D-gluconate + ATP -> 2-Dehydro-3-deoxy-D-gluconate 6-phosphate + ADP + H+  (cytoplasm)
   Genes: HPF16_RS02625

3. D ribose aldose ketose isomerase (DRIBI)
   D-ribose <-> D-ribulose  (cytoplasm)
   Genes: HPF16_RS06240

4. D-Galactono-1,4-lactone hydroxyacylhydrolase (GLHAH)
   gamma-D-Galactonolactone + H2O <-> D-Galactonate + H+  (cytoplasm)
   Genes: WP_000173933.1

5. L-ribulose-5-phosphate 3-epimerase (RB5PE)
   L-Ribulose 5-phosphate <-> L-Xylulose 5-phosphate  (cytoplasm)
   Genes: 866344.4.1544_38.peg

6. xylose isomerase (XYLI1), EC 5.3.1.5
   aldehydo-D-xylose <-> D-xylulose  (cytoplasm)
   Genes: WP_000957597.1 or HPF16_RS05640

Genes: HPF16_RS06570, HPF16_RS02625, HPF16_RS06240, WP_000173933.1, 866344.4.1544_38.peg, WP_000957597.1, HPF16_RS05640